1415775.6 (emmamglass/PATHGENN): Methane metabolism
Organism: Clostridium baratii str. Sullivan
9 reactions and 12 genes.
The model file names no subsystems; reactions are grouped by the subsystem or pathway that their identifiers have in BiGG, VMH, KEGG or MetaCyc, so a group may be only a fragment of its pathway.
The model names genes by KEGG entries, such as cbv:U729_2937. These are probably homologs, not this organism's own genes.

1. 5,10-methylenetetrahydromethanopterin:glycine hydroxymethyltransferase (rxn15964_c), EC 2.1.2.-, 2.1.2.1
   H4MPT + L-Serine <-> 5,10-Methylenetetrahydromethanopterin + H2O + Glycine  (cytosol)
   Genes: cbv:U729_2937

2. (R)-2-phospho-3-sulfolactate phosphohydrolase (rxn04036_c), EC 3.1.3.71
   (2R)-Phosphosulfolactate + H2O -> (2R)-3-Sulfolactate + Phosphate  (cytosol)
   Genes: cbv:U729_1190

3. D-Arabino-Hex-3-Ulose-6-Phosphate Isomerase (rxn03644_c), EC 5.3.1.27
   D-arabino-6-Phospho-hex-3-ulose <-> D-fructose-6-phosphate  (cytosol)
   Genes: ppeo:ABE82_13080 or pyn:PNA2_0868

4. Phosphofructokinase (rxn34257_c), EC 2.7.1.11
   ATP + D-fructose-6-phosphate <-> ADP + H+ + D-fructose-1,6-bisphosphate  (cytosol)
   Genes: cbv:U729_2022 or cbv:U729_762 or cbv:U729_118

5. Fructose-Bisphosphate Aldolase, Putative (rxn31335_c), EC 4.1.2.13
   Glycerone-phosphate + Glyceraldehyde3-phosphate <-> D-fructose-1,6-bisphosphate  (cytosol)
   Genes: cbv:U729_206

6. rxn07849 (rxn07849_c), EC 1.2.99.5
   Formylmethanofuran + H2O <-> Methanofuran + Formate  (cytosol)
   Genes: mhi:Mhar_0798 or dfl:DFE_1350

7. (2S)-Lactyl-2-Diphospho-5'-Guanosine:7,8-Didemethyl-8-Hydroxy-5-Deazariboflavin Lactylphosphotransferase (rxn16235_c), EC 2.7.8.28
   7,8-didemethyl-8-hydroxy-5-deazariboflavin + lactyl-(2)-diphospho-(5')-guanosine -> 10-[(2S,3S,4R)-5-{[(1S)-1-carboxylatoethyl phosphonato]oxy}-2,3,4-trihydroxypentyl]-8-hydroxy- 2,4-dioxo-2H,3H,4H,10H-pyrimido[4,5-b]quinolin-3-ide + H+ + GMP  (cytosol)
   Genes: mja:MJ_1256

8. L-glutamate:coenzyme F420-0 ligase (GDP-forming) (rxn16236_c), EC 6.3.2.31
   L-Glutamate + GTP + 10-[(2S,3S,4R)-5-{[(1S)-1-carboxylatoethyl phosphonato]oxy}-2,3,4-trihydroxypentyl]-8-hydroxy- 2,4-dioxo-2H,3H,4H,10H-pyrimido[4,5-b]quinolin-3-ide -> Coenzyme F420-1 + Phosphate + GDP + H+  (cytosol)
   Genes: rxy:Rxyl_0973

9. L-glutamate:coenzyme F420-1 ligase (GDP-forming) (rxn16237_c), EC 6.3.2.34
   Coenzyme F420-1 + L-Glutamate + GTP -> Coenzyme F420 + Phosphate + GDP + H+  (cytosol)
   Genes: rxy:Rxyl_0973

Genes: cbv:U729_2937, cbv:U729_1190, cbv:U729_2022, cbv:U729_762, cbv:U729_118, ppeo:ABE82_13080, pyn:PNA2_0868, mhi:Mhar_0798, dfl:DFE_1350, mja:MJ_1256, rxy:Rxyl_0973, cbv:U729_206